Pyrimidine catabolism in Escherichia coli KTE63
Subsystem of AGORA2 Escherichia coli KTE63, a genome-scale metabolic model of Escherichia coli KTE63, version 2.01. It holds 16 reactions and 22 genes.

- 2-Deoxy-5-hydroxymethylcytidine-5-diphosphate + ATP <-> 2-Deoxy-5-hydroxymethylcytidine-5-triphosphate + ADP in the cytosol. ATP:2-deoxy-5-hydroxymethylcytidine-5-diphosphate phosphotransferase, encoded by WP_000963841.1.
- cytosine + H2O + H+ -> Ammonium + uracil in the cytosol. Cytosine Deaminase (EC 3.5.4.1), encoded by A1SY_RS17905 or WP_001443227.1.
- phosphate + Uridine <-> alpha-D-Ribose 1-phosphate + uracil in the cytosol. Pyrimidine-Nucleoside Phosphorylase (Uracil) (EC 2.4.2.2, 2.4.2.3), encoded by WP_000045172.1 or A1SY_RS00175.
- dCTP + 2 H2O -> dUMP + Ammonium + Diphosphate in the cytosol. dCTP aminohydrolase (dUMP-forming), encoded by A1SY_RS08895 or WP_000553553.1.
- dUMP + H2O -> Deoxyuridine + phosphate in the cytosol. 5-Nucleotidase (dUMP) (EC 3.1.3.5, 3.1.3.89), encoded by (A1SY_RS22640 or A1SY_RS22645 or A1SY_RS22630 or A1SY_RS17305) or A1SY_RS06220.
- 5,6-dihydrouracil + H2O -> N-carbamoyl-beta-alaninate + H+ in the cytosol. Dihydropyrimidinase (5, 6-Dihydrouracil) (EC 3.5.2.2), encoded by A1SY_RS21155 or A1SY_RS09830.
- 5,6-dihydrothymine + H2O -> 3-Ureidoisobutyrate + H+ in the cytosol. Dihydropyrimidinase (Dihydrothymine) (EC 3.5.2.2), encoded by A1SY_RS09830 or A1SY_RS21155.
- dUTP + H2O -> dUMP + H+ + Diphosphate in the cytosol. DUTP Diphosphatase (EC 3.6.1.-, 3.6.1.23, 3.6.1.9), encoded by (WP_000976070.1 or A1SY_RS01275) or (WP_001305111.1 or A1SY_RS04110 or WP_000892317.1).
- 5-Methylcytosine + H2O + H+ -> Ammonium + Thymine in the cytosol. 5-Methylcytosine aminohydrolase (EC 3.5.4.1), encoded by WP_001443227.1 or A1SY_RS17905.
- phosphate + Thymidine <-> 2-Deoxy-D-ribose 1-phosphate + Thymine in the cytosol. Thymidine Phosphorylase (EC 2.4.2.2, 2.4.2.4), encoded by A1SY_RS19860 or WP_000477811.1.
- H2O + UMP -> phosphate + Uridine in the cytosol. 5-Nucleotidase (UMP) (EC 3.1.3.5), encoded by A1SY_RS22640 or A1SY_RS17305 or A1SY_RS22645 or A1SY_RS22630.
- dCMP + H2O -> Deoxycytidine + phosphate in the cytosol. 5-Nucleotidase (dCMP) (EC 3.1.3.5, 3.1.3.89), encoded by A1SY_RS22630 or A1SY_RS22645 or A1SY_RS17305 or A1SY_RS22640.
- Deoxycytidine + H2O + H+ -> Deoxyuridine + Ammonium in the cytosol. Deoxycytidine Deaminase (EC 3.5.4.5), encoded by (WP_000553553.1 or A1SY_RS08895) or A1SY_RS17090.
- CMP + H2O -> Cytidine + phosphate in the cytosol. 5-Nucleotidase (CMP) (EC 3.1.3.5, 3.1.3.91), encoded by A1SY_RS22640 or A1SY_RS17305 or A1SY_RS22645 or A1SY_RS22630.
- Cytidine + H2O + H+ -> Ammonium + Uridine in the cytosol. Cytidine Deaminase (EC 3.5.4.5), encoded by (A1SY_RS08895 or WP_000553553.1) or A1SY_RS17090.
- dTMP + H2O -> phosphate + Thymidine in the cytosol. 5-Nucleotidase (dTMP) (EC 3.1.3.35, 3.1.3.5, 3.1.3.89), encoded by A1SY_RS17305 or A1SY_RS22630 or A1SY_RS22645 or A1SY_RS22640.